EMBL GEMs Chryseobacterium solincola DSM 22468: Pyrimidine metabolism
Organism: Chryseobacterium solincola DSM 22468
4 reactions and 3 genes.
The model file names no subsystems; reactions are grouped by the subsystem or pathway that their identifiers have in BiGG, VMH, KEGG or MetaCyc, so a group may be only a fragment of its pathway.

reaction | equation | compartment | EC | gene rule | PMID
DCMPDA: DCMP deaminase | DCMP + H+ + H2O <=> DUMP + Ammonium | cytosol | 3.5.4.12 | WP_039341919.1 | -
ITCY: ITP:cytidine 5'-phosphotransferase | Cytidine + ITP => CMP + H+ + IDP | cytosol | 2.7.1.48 | WP_039344204.1 | -
PYK5: Pyruvate kinase(5) | H+ + IDP + Phosphoenolpyruvate => ITP + Pyruvate | cytosol | 2.7.1.40 | WP_039341738.1 | -
URIK3: Uridine kinase (ITP:Uridine) | ITP + Uridine => H+ + IDP + UMP | cytosol | 2.7.1.48 | WP_039344204.1 | -

Genes: WP_039341919.1, WP_039344204.1, WP_039341738.1